Cardiolipin Biosynthesis CL(18:0/20:2(11Z,14Z)/20:4(5Z,8Z,11Z,14Z)/16:1(9Z)) (SMP0651016)

Organism: Rattus norvegicus
Category: Metabolite Pathway / Metabolic
Propagated by homology from SMP0213109

Description:
Cardiolipin (CL) is an important component of the inner mitochondrial membrane where it constitutes about 20% of the total lipid composition. It is essential for the optimal function of numerous enzymes that are involved in mitochondrial energy metabolism (Wikipedia). Cardiolipin biosynthesis occurs mainly in the mitochondria, but there also exists an alternative synthesis route for CDP-diacylglycerol that takes place in the endoplasmic reticulum. This second route may supplement this pathway. All membrane-localized enzymes are coloured dark green in the image. First, dihydroxyacetone phosphate (or glycerone phosphate) from glycolysis is used by the cytosolic enzyme glycerol-3-phosphate dehydrogenase [NAD(+)] to synthesize sn-glycerol 3-phosphate. Second, the mitochondrial outer membrane enzyme glycerol-3-phosphate acyltransferase esterifies an acyl-group to the sn-1 position of sn-glycerol 3-phosphate to form 1-acyl-sn-glycerol 3-phosphate (lysophosphatidic acid or LPA). Third, the enzyme 1-acyl-sn-glycerol-3-phosphate acyltransferase converts LPA into phosphatidic acid (PA or 1,2-diacyl-sn-glycerol 3-phosphate) by esterifying an acyl-group to the sn-2 position of the glycerol backbone. PA is then transferred to the inner mitochondrial membrane to continue cardiolipin synthesis. Fourth, magnesium-dependent phosphatidate cytidylyltransferase catalyzes the conversion of PA into CDP-diacylglycerol. Fifth, CDP-diacylglycerol--glycerol-3-phosphate 3-phosphatidyltransferase synthesizes phosphatidylglycerophosphate (PGP). Sixth, phosphatidylglycerophosphatase and protein-tyrosine phosphatase dephosphorylates PGP to form phosphatidylglycerol (PG). Last, cardiolipin synthase catalyzes the synthesis of cardiolipin by transferring a phosphatidyl group from a second CDP-diacylglycerol to PG. It requires a divalent metal cation cofactor.

References:
PMID 15057822, PMID 22673903, PMID 15489334, PMID 15632090